Methanogenesis in an organism or community that the file does not name
Subsystem of bin_23_metaspades (gzampieri/coco_paper), a genome-scale metabolic model of an organism or community that the file does not name. It holds 8 reactions and 26 genes.
The model file names no subsystems; reactions are grouped by the subsystem or pathway that their identifiers have in BiGG, VMH, KEGG or MetaCyc, so a group may be only a fragment of its pathway.

1. ECHH 10 (ECHH_10)
   H2 [cytosol] + H+ [extracellular space] + 2 Ferredoxin (oxidized) 2[4Fe-4S] [cytosol] -> 3 H+ [cytosol] + 2 Ferredoxin (reduced) 2[4Fe-4S] [cytosol]
   Genes: bin_23_metaspades__1_1671 and bin_23_metaspades__1_857 and bin_23_metaspades__1_862

2. CODHr
   Acetyl-CoA + H2O + 2 Ferredoxin (oxidized) 2[4Fe-4S] + Tetrahydrosarcinapterin <-> CO2 + Coenzyme A + 2 H+ + 2 Ferredoxin (reduced) 2[4Fe-4S] + N5-methyl-tetrahydrosarcinapterin  (cytosol)
   Genes: bin_23_metaspades__1_300 or (bin_23_metaspades__1_300 and bin_23_metaspades__1_301) or (bin_23_metaspades__1_300 and bin_23_metaspades__1_302) or (bin_23_metaspades__1_300 and bin_23_metaspades__1_304) or (bin_23_metaspades__1_300 and bin_23_metaspades__1_305) or (bin_23_metaspades__1_300 and bin_23_metaspades__1_301 and bin_23_metaspades__1_302) or (bin_23_metaspades__1_300 and bin_23_metaspades__1_301 and bin_23_metaspades__1_304) or (bin_23_metaspades__1_300 and bin_23_metaspades__1_301 and bin_23_metaspades__1_305) or (bin_23_metaspades__1_300 and bin_23_metaspades__1_302 and bin_23_metaspades__1_304) or (bin_23_metaspades__1_300 and bin_23_metaspades__1_302 and bin_23_metaspades__1_305) or (bin_23_metaspades__1_300 and bin_23_metaspades__1_304 and bin_23_metaspades__1_305) or (bin_23_metaspades__1_300 and bin_23_metaspades__1_301 and bin_23_metaspades__1_302 and bin_23_metaspades__1_304) or (bin_23_metaspades__1_300 and bin_23_metaspades__1_301 and bin_23_metaspades__1_302 and bin_23_metaspades__1_305) or (bin_23_metaspades__1_300 and bin_23_metaspades__1_301 and bin_23_metaspades__1_304 and bin_23_metaspades__1_305) or (bin_23_metaspades__1_300 and bin_23_metaspades__1_302 and bin_23_metaspades__1_304 and bin_23_metaspades__1_305) or (bin_23_metaspades__1_300 and bin_23_metaspades__1_301 and bin_23_metaspades__1_302 and bin_23_metaspades__1_304 and bin_23_metaspades__1_305)

3. MTSPCMMT
   1.7 Sodium [cytosol] + N5-methyl-tetrahydrosarcinapterin [cytosol] + Coenzyme m [cytosol] <-> 1.7 Sodium [extracellular space] + Tetrahydrosarcinapterin [cytosol] + Methylcoenzyme m [cytosol]
   Genes: bin_23_metaspades__1_1589 and bin_23_metaspades__1_1592 and bin_23_metaspades__1_1593 and bin_23_metaspades__1_1594 and bin_23_metaspades__1_1595 and bin_23_metaspades__1_1596

4. MCR
   Coenzyme b + Methylcoenzyme m -> Methane + Heterodisulfide  (cytosol)
   Genes: bin_23_metaspades__1_1597 and bin_23_metaspades__1_1598 and bin_23_metaspades__1_1601

5. HDR
   1.8 H+ [cytosol] + Methanophenazine (reduced) [cytosol] + Heterodisulfide [cytosol] -> 1.8 H+ [extracellular space] + Coenzyme b [cytosol] + Coenzyme m [cytosol] + Methanophenazine (oxidized) [cytosol]
   Genes: (bin_23_metaspades__1_1784 and bin_23_metaspades__1_426 and bin_23_metaspades__1_453) or (bin_23_metaspades__1_1784 and bin_23_metaspades__1_426 and bin_23_metaspades__1_453 and bin_23_metaspades__1_454)

6. F4D
   1.8 H+ [cytosol] + Coenzyme ferredoxin 420-2 (reduced) [cytosol] + Methanophenazine (oxidized) [cytosol] -> 1.8 H+ [extracellular space] + Coenzyme ferredoxin 420-2 (oxidized) [cytosol] + Methanophenazine (reduced) [cytosol]
   Genes: bin_23_metaspades__1_862

7. F4NPR
   H+ + Nicotinamide adenine dinucleotide phosphate - reduced + Coenzyme ferredoxin 420-2 (oxidized) <-> Nicotinamide adenine dinucleotide phosphate + Coenzyme ferredoxin 420-2 (reduced)  (cytosol)
   Genes: bin_23_metaspades__1_705

8. F4RHi
   H2 + Coenzyme ferredoxin 420-2 (oxidized) -> Coenzyme ferredoxin 420-2 (reduced)  (cytosol)
   Genes: bin_23_metaspades__1_1718 and bin_23_metaspades__1_1719 and bin_23_metaspades__1_1720 and bin_23_metaspades__1_1721